Transport, periplasmatic in Escherichia coli 2872000 (part 2 of 6)
Subsystem of AGORA2 Escherichia coli 2872000, a genome-scale metabolic model of Escherichia coli 2872000, version 2.01. It holds 1151 reactions.

- L-alanyl-L-aspartate [extracellular space] <-> L-alanyl-L-aspartate [periplasm]. L-alanyl-L-aspartate diffusion extracellular to periplasm, no gene assigned.
- L-alanyl-L-aspartate [periplasm] + ATP [cytosol] + H2O [cytosol] -> ADP [cytosol] + L-alanyl-L-aspartate [cytosol] + H+ [cytosol] + phosphate [cytosol]. L-alanyl-L-aspartate transport via ABC system, periplasmatic, no gene assigned.
- L-alanyl-L-glutamine [extracellular space] <-> L-alanyl-L-glutamine [periplasm]. L-alanyl-L-glutamine diffusion extracellular to periplasm, no gene assigned.
- L-alanyl-L-glutamine [periplasm] + ATP [cytosol] + H2O [cytosol] -> ADP [cytosol] + L-alanyl-L-glutamine [cytosol] + H+ [cytosol] + phosphate [cytosol]. L-alanyl-L-glutamine transport via ABC system, periplasmatic, no gene assigned.
- L-alanyl-L-glutamate [extracellular space] <-> L-alanyl-L-glutamate [periplasm]. L-alanyl-L-glutamate diffusion extracellular to periplasm, no gene assigned.
- L-alanyl-L-glutamate [periplasm] + ATP [cytosol] + H2O [cytosol] -> ADP [cytosol] + L-alanyl-L-glutamate [cytosol] + H+ [cytosol] + phosphate [cytosol]. L-alanyl-L-glutamate transport via ABC system, periplasmatic, no gene assigned.
- L-alanylglycine [extracellular space] <-> L-alanylglycine [periplasm]. L-alanylglycine diffusion extracellular to periplasm, no gene assigned.
- L-alanylglycine [periplasm] + ATP [cytosol] + H2O [cytosol] -> ADP [cytosol] + L-alanylglycine [cytosol] + H+ [cytosol] + phosphate [cytosol]. L-alanylglycine transport via ABC system, periplasmatic, no gene assigned.
- L-alanyl-L-histidine [extracellular space] <-> L-alanyl-L-histidine [periplasm]. L-alanyl-L-histidine diffusion extracellular to periplasm, no gene assigned.
- L-alanyl-L-histidine [periplasm] + ATP [cytosol] + H2O [cytosol] -> ADP [cytosol] + L-alanyl-L-histidine [cytosol] + H+ [cytosol] + phosphate [cytosol]. L-alanyl-L-histidine transport via ABC system, periplasmatic, no gene assigned.
- L-alanyl-L-leucine [extracellular space] <-> L-alanyl-L-leucine [periplasm]. L-alanyl-L-leucine diffusion extracellular to periplasm, no gene assigned.
- L-alanyl-L-leucine [periplasm] + ATP [cytosol] + H2O [cytosol] -> ADP [cytosol] + L-alanyl-L-leucine [cytosol] + H+ [cytosol] + phosphate [cytosol]. L-alanyl-L-leucine transport via ABC system, periplasmatic, no gene assigned.
- L-alanyl-L-threonine [extracellular space] <-> L-alanyl-L-threonine [periplasm]. L-alanyl-L-threonine diffusion extracellular to periplasm, no gene assigned.
- L-alanyl-L-threonine [periplasm] + ATP [cytosol] + H2O [cytosol] -> ADP [cytosol] + L-alanyl-L-threonine [cytosol] + H+ [cytosol] + phosphate [cytosol]. L-alanyl-L-threonine transport via ABC system, periplasmatic, no gene assigned.
- D-alanine [extracellular space] <-> D-alanine [periplasm]. D-alanine diffusion extracellular to periplasm, no gene assigned.
- D-alanine [periplasm] + H+ [periplasm] <-> D-alanine [cytosol] + H+ [cytosol]. D-Alanine Transport via Proton Symport, periplasmatic, no gene assigned.
- L-alanine [extracellular space] <-> L-alanine [periplasm]. L-alanine diffusion extracellular to periplasm, no gene assigned.
- L-alanine [periplasm] <-> L-alanine [cytosol]. Transport of Alanine via Pat4, periplasmatic, no gene assigned.
- L-alanine [periplasm] + H+ [periplasm] -> L-alanine [cytosol] + H+ [cytosol]. L-alanine transport in via proton symport, periplasmatic, no gene assigned.
- 4-Hydroxyalprazolam Glucuronide [extracellular space] <-> 4-Hydroxyalprazolam Glucuronide [periplasm]. 4-Hydroxyalprazolam Glucuronide diffusion extracellular to periplasm, no gene assigned.
- 4-Hydroxyalprazolam Glucuronide [periplasm] + H+ [periplasm] -> 4-Hydroxyalprazolam Glucuronide [cytosol] + H+ [cytosol]. Glucuronate transport in via proton symport 4-Hydroxyalprazolam Glucuronide, periplasmatic, no gene assigned.
- 4-Hydroxyalprazolam [cytosol] -> 4-Hydroxyalprazolam [periplasm]. beta-glucuronidase reaction product export 4-Hydroxyalprazolam, periplasmatic, no gene assigned.
- 4-Hydroxyalprazolam [extracellular space] <-> 4-Hydroxyalprazolam [periplasm]. 4-Hydroxyalprazolam diffusion extracellular to periplasm, no gene assigned.
- Alpha-Hydroxyalprazolam Glucuronide [extracellular space] <-> Alpha-Hydroxyalprazolam Glucuronide [periplasm]. Alpha-Hydroxyalprazolam Glucuronide diffusion extracellular to periplasm, no gene assigned.
- Alpha-Hydroxyalprazolam Glucuronide [periplasm] + H+ [periplasm] -> Alpha-Hydroxyalprazolam Glucuronide [cytosol] + H+ [cytosol]. Glucuronate transport in via proton symport Alpha-Hydroxyalprazolam Glucuronide, periplasmatic, no gene assigned.
- Alpha-Hydroxyalprazolam [cytosol] -> Alpha-Hydroxyalprazolam [periplasm]. beta-glucuronidase reaction product export Alpha-Hydroxyalprazolam, periplasmatic, no gene assigned.
- Alpha-Hydroxyalprazolam [extracellular space] <-> Alpha-Hydroxyalprazolam [periplasm]. Alpha-Hydroxyalprazolam diffusion extracellular to periplasm, no gene assigned.
- Desmethylalfentanil Glucuronide (AM14 Glucuronide) [extracellular space] <-> Desmethylalfentanil Glucuronide (AM14 Glucuronide) [periplasm]. Desmethylalfentanil Glucuronide (AM14 Glucuronide) diffusion extracellular to periplasm, no gene assigned.
- Desmethylalfentanil Glucuronide (AM14 Glucuronide) [periplasm] + H+ [periplasm] -> Desmethylalfentanil Glucuronide (AM14 Glucuronide) [cytosol] + H+ [cytosol]. Glucuronate transport in via proton symport Desmethylalfentanil Glucuronide (AM14 Glucuronide), periplasmatic, no gene assigned.
- Desmethylalfentanil (AM14) [cytosol] -> Desmethylalfentanil (AM14) [periplasm]. beta-glucuronidase reaction product export Desmethylalfentanil (AM14), periplasmatic, no gene assigned.
- Desmethylalfentanil (AM14) [extracellular space] <-> Desmethylalfentanil (AM14) [periplasm]. Desmethylalfentanil (AM14) diffusion extracellular to periplasm, no gene assigned.
- AM1c (cyclosporine) [cytosol] -> AM1c (cyclosporine) [periplasm]. beta-glucuronidase reaction product export AM1c (cyclosporine), periplasmatic, no gene assigned.
- AM1c (cyclosporine) [extracellular space] <-> AM1c (cyclosporine) [periplasm]. AM1c (cyclosporine) diffusion extracellular to periplasm, no gene assigned.
- AM1c-glucuronide (cyclosporine) [extracellular space] <-> AM1c-glucuronide (cyclosporine) [periplasm]. AM1c-glucuronide (cyclosporine) diffusion extracellular to periplasm, no gene assigned.
- AM1c-glucuronide (cyclosporine) [periplasm] + H+ [periplasm] -> AM1c-glucuronide (cyclosporine) [cytosol] + H+ [cytosol]. Glucuronate transport in via proton symport AM1c-glucuronide (cyclosporine), periplasmatic, no gene assigned.
- N-(4-Hydroxyphenyl)Propanamide Glucuronide (AM5 Glucuronide) [extracellular space] <-> N-(4-Hydroxyphenyl)Propanamide Glucuronide (AM5 Glucuronide) [periplasm]. N-(4-Hydroxyphenyl)Propanamide Glucuronide (AM5 Glucuronide) diffusion extracellular to periplasm, no gene assigned.
- N-(4-Hydroxyphenyl)Propanamide Glucuronide (AM5 Glucuronide) [periplasm] + H+ [periplasm] -> N-(4-Hydroxyphenyl)Propanamide Glucuronide (AM5 Glucuronide) [cytosol] + H+ [cytosol]. Glucuronate transport in via proton symport N-(4-Hydroxyphenyl)Propanamide Glucuronide (AM5 Glucuronide), periplasmatic, no gene assigned.
- N-(4-Hydroxyphenyl)Propanamide (AM5) [cytosol] -> N-(4-Hydroxyphenyl)Propanamide (AM5) [periplasm]. beta-glucuronidase reaction product export N-(4-Hydroxyphenyl)Propanamide (AM5), periplasmatic, no gene assigned.
- N-(4-Hydroxyphenyl)Propanamide (AM5) [extracellular space] <-> N-(4-Hydroxyphenyl)Propanamide (AM5) [periplasm]. N-(4-Hydroxyphenyl)Propanamide (AM5) diffusion extracellular to periplasm, no gene assigned.
- Desmethylnoralfentanil Glucuronide (AM6 Glucuronide) [extracellular space] <-> Desmethylnoralfentanil Glucuronide (AM6 Glucuronide) [periplasm]. Desmethylnoralfentanil Glucuronide (AM6 Glucuronide) diffusion extracellular to periplasm, no gene assigned.
- Desmethylnoralfentanil Glucuronide (AM6 Glucuronide) [periplasm] + H+ [periplasm] -> Desmethylnoralfentanil Glucuronide (AM6 Glucuronide) [cytosol] + H+ [cytosol]. Glucuronate transport in via proton symport Desmethylnoralfentanil Glucuronide (AM6 Glucuronide), periplasmatic, no gene assigned.
- Desmethylnoralfentanil (AM6) [cytosol] -> Desmethylnoralfentanil (AM6) [periplasm]. beta-glucuronidase reaction product export Desmethylnoralfentanil (AM6), periplasmatic, no gene assigned.
- Desmethylnoralfentanil (AM6) [extracellular space] <-> Desmethylnoralfentanil (AM6) [periplasm]. Desmethylnoralfentanil (AM6) diffusion extracellular to periplasm, no gene assigned.
- Carboxylamiodarone Glucuronide (M19) [extracellular space] <-> Carboxylamiodarone Glucuronide (M19) [periplasm]. Carboxylamiodarone Glucuronide (M19) diffusion extracellular to periplasm, no gene assigned.
- Carboxylamiodarone Glucuronide (M19) [periplasm] + H+ [periplasm] -> Carboxylamiodarone Glucuronide (M19) [cytosol] + H+ [cytosol]. Glucuronate transport in via proton symport Carboxylamiodarone Glucuronide (M19), periplasmatic, no gene assigned.
- Carboxylamiodarone (M12) [cytosol] -> Carboxylamiodarone (M12) [periplasm]. beta-glucuronidase reaction product export Carboxylamiodarone (M12), periplasmatic, no gene assigned.
- Carboxylamiodarone (M12) [extracellular space] <-> Carboxylamiodarone (M12) [periplasm]. Carboxylamiodarone (M12) diffusion extracellular to periplasm, no gene assigned.
- Amiodarone Glucuronide (M16) [extracellular space] <-> Amiodarone Glucuronide (M16) [periplasm]. Amiodarone Glucuronide (M16) diffusion extracellular to periplasm, no gene assigned.
- Amiodarone Glucuronide (M16) [periplasm] + H+ [periplasm] -> Amiodarone Glucuronide (M16) [cytosol] + H+ [cytosol]. Glucuronate transport in via proton symport Amiodarone Glucuronide (M16), periplasmatic, no gene assigned.
- Amiodarone [cytosol] -> Amiodarone [periplasm]. beta-glucuronidase reaction product export Amiodarone, periplasmatic, no gene assigned.
- Amiodarone [extracellular space] <-> Amiodarone [periplasm]. Amiodarone diffusion extracellular to periplasm, no gene assigned.
- Amantadine M6 Glucuronide [extracellular space] <-> Amantadine M6 Glucuronide [periplasm]. Amantadine M6 Glucuronide diffusion extracellular to periplasm, no gene assigned.
- Amantadine M6 Glucuronide [periplasm] + H+ [periplasm] -> Amantadine M6 Glucuronide [cytosol] + H+ [cytosol]. Glucuronate transport in via proton symport Amantadine M6 Glucuronide, periplasmatic, no gene assigned.
- Oxidation Product Of M3 M6 [cytosol] -> Oxidation Product Of M3 M6 [periplasm]. beta-glucuronidase reaction product export Oxidation Product Of M3 M6, periplasmatic, no gene assigned.
- Oxidation Product Of M3 M6 [extracellular space] <-> Oxidation Product Of M3 M6 [periplasm]. Oxidation Product Of M3 M6 diffusion extracellular to periplasm, no gene assigned.
- 4-Aminobenzoylglycine Glucuronide [extracellular space] <-> 4-Aminobenzoylglycine Glucuronide [periplasm]. 4-Aminobenzoylglycine Glucuronide diffusion extracellular to periplasm, no gene assigned.
- 4-Aminobenzoylglycine Glucuronide [periplasm] + H+ [periplasm] -> 4-Aminobenzoylglycine Glucuronide [cytosol] + H+ [cytosol]. Glucuronate transport in via proton symport 4-Aminobenzoylglycine Glucuronide, periplasmatic, no gene assigned.
- 4-Aminobenzoylglycine [cytosol] -> 4-Aminobenzoylglycine [periplasm]. beta-glucuronidase reaction product export 4-Aminobenzoylglycine, periplasmatic, no gene assigned.
- 4-Aminobenzoylglycine [extracellular space] <-> 4-Aminobenzoylglycine [periplasm]. 4-Aminobenzoylglycine diffusion extracellular to periplasm, no gene assigned.
- 7-Amino Nitrozepam [extracellular space] <-> 7-Amino Nitrozepam [periplasm]. 7-Amino Nitrozepam diffusion extracellular to periplasm, no gene assigned.
- L-arabinose [extracellular space] <-> L-arabinose [periplasm]. L-arabinose diffusion extracellular to periplasm, no gene assigned.
- L-arabinose [periplasm] + ATP [cytosol] + H2O [cytosol] -> ADP [cytosol] + L-arabinose [cytosol] + H+ [cytosol] + phosphate [cytosol]. L-arabinose transport via ABC system, periplasmatic (EC 3.6.3.17), no gene assigned.
- Arbutin [extracellular space] <-> Arbutin [periplasm]. Arbutin diffusion extracellular to periplasm, no gene assigned.
- Arbutin [periplasm] + Phosphoenolpyruvate [cytosol] -> Arbutin 6-phosphate [cytosol] + Pyruvate [cytosol]. arbutin transport via PEP:Pyr PTS, periplasmatic, no gene assigned.
- L-arginine [extracellular space] <-> L-arginine [periplasm]. L-arginine diffusion extracellular to periplasm, no gene assigned.
- L-arginine [periplasm] + Ornithine [cytosol] <-> L-arginine [cytosol] + Ornithine [periplasm]. Y+Lat2 Utilized Transport, periplasmatic, no gene assigned.
- ATP [cytosol] + H2O [cytosol] + Ornithine [periplasm] -> ADP [cytosol] + H+ [cytosol] + Ornithine [cytosol] + phosphate [cytosol]. ornithine transport via ABC system, periplasmatic (EC 3.6.3.21), no gene assigned.
- Ornithine [cytosol] + Putrescine [periplasm] <-> Ornithine [periplasm] + Putrescine [cytosol]. putrescine/ornithine antiporter, periplasmatic, no gene assigned.
- Ornithine [extracellular space] <-> Ornithine [periplasm]. Ornithine diffusion extracellular to periplasm, no gene assigned.
- Putrescine [cytosol] -> Putrescine [periplasm]. putrescine excretion (cytosol to extracellular), periplasmatic, no gene assigned.
- ATP [cytosol] + H2O [cytosol] + Putrescine [periplasm] -> ADP [cytosol] + H+ [cytosol] + phosphate [cytosol] + Putrescine [cytosol]. Putrescine-ABC transport, periplasmatic (EC 3.6.3.31), no gene assigned.
- H+ [periplasm] + Putrescine [periplasm] -> H+ [cytosol] + Putrescine [cytosol]. putrescine transport in via proton symport, periplasmatic, no gene assigned.
- Putrescine [extracellular space] <-> Putrescine [periplasm]. Putrescine diffusion extracellular to periplasm, no gene assigned.
- L-asparagine [extracellular space] <-> L-asparagine [periplasm]. L-asparagine diffusion extracellular to periplasm, no gene assigned.
- L-asparagine [periplasm] + H+ [periplasm] <-> L-asparagine [cytosol] + H+ [cytosol]. L-asparagine reversible transport via proton symport, periplasmatic, no gene assigned.
- arsenite [extracellular space] <-> arsenite [periplasm]. arsenite diffusion extracellular to periplasm, no gene assigned.
- arsenite [periplasm] <-> arsenite [cytosol]. arsenite transport via diffusion, periplasmatic, no gene assigned.
- arsenate [extracellular space] <-> arsenate [periplasm]. arsenate diffusion extracellular to periplasm, no gene assigned.
- arsenate [periplasm] <-> arsenate [cytosol]. Arsenate transport via permease, periplasmatic, no gene assigned.
- L-aspartate [extracellular space] <-> L-aspartate [periplasm]. L-aspartate diffusion extracellular to periplasm, no gene assigned.
- L-aspartate [periplasm] + ATP [cytosol] + H2O [cytosol] -> ADP [cytosol] + L-aspartate [cytosol] + H+ [cytosol] + phosphate [cytosol]. L-aspartate transport via ABC system, periplasmatic (EC 3.6.3.21), no gene assigned.
- L-aspartate [periplasm] + 2 H+ [periplasm] -> L-aspartate [cytosol] + 2 H+ [cytosol]. Aspartate transport via proton symport (2 H) irreversible, periplasmatic, no gene assigned.
- L-aspartate [periplasm] + 3 H+ [periplasm] -> L-aspartate [cytosol] + 3 H+ [cytosol]. L-asparate transport via proton symport (3 H), periplasmatic, no gene assigned.
- atorvastatin-acid [cytosol] -> atorvastatin-acid [periplasm]. beta-glucuronidase reaction product export atorvastatin-acid, periplasmatic, no gene assigned.
- atorvastatin-acid [extracellular space] <-> atorvastatin-acid [periplasm]. atorvastatin-acid diffusion extracellular to periplasm, no gene assigned.
- atorvastatin-acyl-glucuronide / G2 [extracellular space] <-> atorvastatin-acyl-glucuronide / G2 [periplasm]. atorvastatin-acyl-glucuronide / G2 diffusion extracellular to periplasm, no gene assigned.
- atorvastatin-acyl-glucuronide / G2 [periplasm] + H+ [periplasm] -> atorvastatin-acyl-glucuronide / G2 [cytosol] + H+ [cytosol]. Glucuronate transport in via proton symport atorvastatin-acyl-glucuronide / G2, periplasmatic, no gene assigned.
- atorvastatin-ether-glucuronide -G1 [extracellular space] <-> atorvastatin-ether-glucuronide -G1 [periplasm]. atorvastatin-ether-glucuronide -G1 diffusion extracellular to periplasm, no gene assigned.
- atorvastatin-ether-glucuronide -G1 [periplasm] + H+ [periplasm] -> atorvastatin-ether-glucuronide -G1 [cytosol] + H+ [cytosol]. Glucuronate transport in via proton symport atorvastatin-ether-glucuronide -G1, periplasmatic, no gene assigned.
- atorvastatin-lactone-ether-glucuronide / G3 [extracellular space] <-> atorvastatin-lactone-ether-glucuronide / G3 [periplasm]. atorvastatin-lactone-ether-glucuronide / G3 diffusion extracellular to periplasm, no gene assigned.
- atorvastatin-lactone-ether-glucuronide / G3 [periplasm] + H+ [periplasm] -> atorvastatin-lactone-ether-glucuronide / G3 [cytosol] + H+ [cytosol]. Glucuronate transport in via proton symport atorvastatin-lactone-ether-glucuronide / G3, periplasmatic, no gene assigned.
- atorvastatin-lactone [cytosol] -> atorvastatin-lactone [periplasm]. beta-glucuronidase reaction product export atorvastatin-lactone, periplasmatic, no gene assigned.
- atorvastatin-lactone [extracellular space] <-> atorvastatin-lactone [periplasm]. atorvastatin-lactone diffusion extracellular to periplasm, no gene assigned.
- Bis-(P-Hydroxy-Phenyl)-Pyridyl-2-Methane Glucuronide [extracellular space] <-> Bis-(P-Hydroxy-Phenyl)-Pyridyl-2-Methane Glucuronide [periplasm]. Bis-(P-Hydroxy-Phenyl)-Pyridyl-2-Methane Glucuronide diffusion extracellular to periplasm, no gene assigned.
- Bis-(P-Hydroxy-Phenyl)-Pyridyl-2-Methane Glucuronide [periplasm] + H+ [periplasm] -> Bis-(P-Hydroxy-Phenyl)-Pyridyl-2-Methane Glucuronide [cytosol] + H+ [cytosol]. Glucuronate transport in via proton symport Bis-(P-Hydroxy-Phenyl)-Pyridyl-2-Methane Glucuronide, periplasmatic, no gene assigned.
- (Bis-(P-Hydroxyphenyl)-Pyridyl-2-Methane [cytosol] -> (Bis-(P-Hydroxyphenyl)-Pyridyl-2-Methane [periplasm]. beta-glucuronidase reaction product export (Bis-(P-Hydroxyphenyl)-Pyridyl-2-Methane, periplasmatic, no gene assigned.
- (Bis-(P-Hydroxyphenyl)-Pyridyl-2-Methane [extracellular space] <-> (Bis-(P-Hydroxyphenyl)-Pyridyl-2-Methane [periplasm]. (Bis-(P-Hydroxyphenyl)-Pyridyl-2-Methane diffusion extracellular to periplasm, no gene assigned.
- BILR 355 [cytosol] -> BILR 355 [periplasm]. beta-glucuronidase reaction product export BILR 355, periplasmatic, no gene assigned.
- BILR 355 [extracellular space] <-> BILR 355 [periplasm]. BILR 355 diffusion extracellular to periplasm, no gene assigned.
- BILR M10 [extracellular space] <-> BILR M10 [periplasm]. BILR M10 diffusion extracellular to periplasm, no gene assigned.
- BILR M10 [periplasm] + H+ [periplasm] -> BILR M10 [cytosol] + H+ [cytosol]. Glucuronate transport in via proton symport BILR M10, periplasmatic, no gene assigned.
- BILR M12 [extracellular space] <-> BILR M12 [periplasm]. BILR M12 diffusion extracellular to periplasm, no gene assigned.
- BILR M12 [periplasm] + H+ [periplasm] -> BILR M12 [cytosol] + H+ [cytosol]. Glucuronate transport in via proton symport BILR M12, periplasmatic, no gene assigned.
- BILR M14 [cytosol] -> BILR M14 [periplasm]. beta-glucuronidase reaction product export BILR M14, periplasmatic, no gene assigned.
- BILR M14 [extracellular space] <-> BILR M14 [periplasm]. BILR M14 diffusion extracellular to periplasm, no gene assigned.
- BILR M15 [extracellular space] <-> BILR M15 [periplasm]. BILR M15 diffusion extracellular to periplasm, no gene assigned.
- BILR M15 [periplasm] + H+ [periplasm] -> BILR M15 [cytosol] + H+ [cytosol]. Glucuronate transport in via proton symport BILR M15, periplasmatic, no gene assigned.
- BILR M16 [extracellular space] <-> BILR M16 [periplasm]. BILR M16 diffusion extracellular to periplasm, no gene assigned.
- BILR M16 [periplasm] + H+ [periplasm] -> BILR M16 [cytosol] + H+ [cytosol]. Glucuronate transport in via proton symport BILR M16, periplasmatic, no gene assigned.
- BILR M7 [cytosol] -> BILR M7 [periplasm]. beta-glucuronidase reaction product export BILR M7, periplasmatic, no gene assigned.
- BILR M7 [extracellular space] <-> BILR M7 [periplasm]. BILR M7 diffusion extracellular to periplasm, no gene assigned.
- Bosentan Glucuronide [extracellular space] <-> Bosentan Glucuronide [periplasm]. Bosentan Glucuronide diffusion extracellular to periplasm, no gene assigned.
- Bosentan Glucuronide [periplasm] + H+ [periplasm] -> Bosentan Glucuronide [cytosol] + H+ [cytosol]. Glucuronate transport in via proton symport Bosentan Glucuronide, periplasmatic, no gene assigned.
- Bosentan [cytosol] -> Bosentan [periplasm]. beta-glucuronidase reaction product export Bosentan, periplasmatic, no gene assigned.
- Bosentan [extracellular space] <-> Bosentan [periplasm]. Bosentan diffusion extracellular to periplasm, no gene assigned.
- Biotin [extracellular space] <-> Biotin [periplasm]. Biotin diffusion extracellular to periplasm, no gene assigned.
- Biotin [periplasm] <-> Biotin [cytosol]. Biotin uptake via permease (reversible), periplasmatic, no gene assigned.
- butanesulfonate [extracellular space] <-> butanesulfonate [periplasm]. butanesulfonate diffusion extracellular to periplasm, no gene assigned.
- ATP [cytosol] + butanesulfonate [periplasm] + H2O [cytosol] -> ADP [cytosol] + butanesulfonate [cytosol] + H+ [cytosol] + phosphate [cytosol]. butanesulfonate transport via ABC system, periplasmatic, no gene assigned.
- Butyrate [extracellular space] <-> Butyrate [periplasm]. butyrate diffusion extracellular to periplasm, no gene assigned.
- Butyrate [periplasm] + H+ [periplasm] <-> Butyrate [cytosol] + H+ [cytosol]. Butyrate Transport via Proton Symport, Reversible, periplasmatic, no gene assigned.
- Benzamide [periplasm] + H+ [periplasm] <-> Benzamide [cytosol] + H+ [cytosol]. Benzamide transport via proton symport, periplasm, no gene assigned.
- Benzoic Acid Glucuronide [extracellular space] <-> Benzoic Acid Glucuronide [periplasm]. Benzoic Acid Glucuronide diffusion extracellular to periplasm, no gene assigned.
- Benzoic Acid Glucuronide [periplasm] + H+ [periplasm] -> Benzoic Acid Glucuronide [cytosol] + H+ [cytosol]. Glucuronate transport in via proton symport Benzoic Acid Glucuronide, periplasmatic, no gene assigned.
- benzoate [cytosol] -> benzoate [periplasm]. beta-glucuronidase reaction product export Benzoate, periplasmatic, no gene assigned.
- benzoate [extracellular space] <-> benzoate [periplasm]. benzoate diffusion extracellular to periplasm, no gene assigned.
- chenodeoxycholate [extracellular space] <-> chenodeoxycholate [periplasm]. chenodeoxycholate diffusion extracellular to periplasm, no gene assigned.
- chenodeoxycholate [periplasm] + H+ [periplasm] <-> chenodeoxycholate [cytosol] + H+ [cytosol]. Bile acid transport, chenodeoxycholate, periplasmatic, no gene assigned.
- calcium(2+) [extracellular space] <-> calcium(2+) [periplasm]. calcium(2+) diffusion extracellular to periplasm (EC 3.6.3.8), no gene assigned.
- calcium(2+) [periplasm] + H+ [cytosol] -> calcium(2+) [cytosol] + H+ [periplasm]. Calcium transport via proton antiport, irreversible, periplasmatic, no gene assigned.
- S-carboxy ibuprofen glucuronide [extracellular space] <-> S-carboxy ibuprofen glucuronide [periplasm]. S-carboxy ibuprofen glucuronide diffusion extracellular to periplasm, no gene assigned.
- S-carboxy ibuprofen glucuronide [periplasm] + H+ [periplasm] -> S-carboxy ibuprofen glucuronide [cytosol] + H+ [cytosol]. Glucuronate transport in via proton symport (in),S-carboxy ibuprofen glucuronide, periplasmatic, no gene assigned.
- S-carboxy ibuprofen [cytosol] -> S-carboxy ibuprofen [periplasm]. beta-glucuronidase reaction product export,S-carboxy ibuprofen, periplasmatic, no gene assigned.
- S-carboxy ibuprofen [extracellular space] <-> S-carboxy ibuprofen [periplasm]. S-carboxy ibuprofen diffusion extracellular to periplasm, no gene assigned.
- Cob(I)alamin [extracellular space] <-> Cob(I)alamin [periplasm]. Cob(I)alamin diffusion extracellular to periplasm, no gene assigned.
- ATP [cytosol] + Cob(I)alamin [periplasm] + H2O [cytosol] -> ADP [cytosol] + Cob(I)alamin [cytosol] + H+ [cytosol] + phosphate [cytosol]. Cob(1)alamin transport via ABC system, periplasmatic (EC 3.6.3.33), no gene assigned.
- Cob(I)alamin [cytosol] -> Cob(I)alamin [periplasm]. Cobalamin secretion, periplasmatic, no gene assigned.
- Cob(II)alamin [extracellular space] <-> Cob(II)alamin [periplasm]. Cob(II)alamin diffusion extracellular to periplasm, no gene assigned.
- ATP [cytosol] + Cob(II)alamin [periplasm] + H2O [cytosol] -> ADP [cytosol] + Cob(II)alamin [cytosol] + H+ [cytosol] + phosphate [cytosol]. Cob(II)alamin transport via ABC system, periplasmatic, no gene assigned.
- Carbamazepine Glucuronide [extracellular space] <-> Carbamazepine Glucuronide [periplasm]. Carbamazepine Glucuronide diffusion extracellular to periplasm, no gene assigned.
- Carbamazepine Glucuronide [periplasm] + H+ [periplasm] -> Carbamazepine Glucuronide [cytosol] + H+ [cytosol]. Glucuronate transport in via proton symport Carbamazepine Glucuronide, periplasmatic, no gene assigned.
- Carbamazepine [cytosol] -> Carbamazepine [periplasm]. beta-glucuronidase reaction product export Carbamazepine, periplasmatic, no gene assigned.
- Carbamazepine [extracellular space] <-> Carbamazepine [periplasm]. Carbamazepine diffusion extracellular to periplasm, no gene assigned.
- ATP [cytosol] + Cadmium [cytosol] + H2O [cytosol] -> ADP [cytosol] + Cadmium [periplasm] + H+ [cytosol] + phosphate [cytosol]. cadmium transport out via ABC system, periplasmatic, no gene assigned.
- Cadmium [extracellular space] <-> Cadmium [periplasm]. Cadmium diffusion extracellular to periplasm, no gene assigned.
- CD6168 Glucuronide [extracellular space] <-> CD6168 Glucuronide [periplasm]. CD6168 Glucuronide diffusion extracellular to periplasm, no gene assigned.
- CD6168 Glucuronide [periplasm] + H+ [periplasm] -> CD6168 Glucuronide [cytosol] + H+ [cytosol]. Glucuronate transport in via proton symport CD6168 Glucuronide, periplasmatic, no gene assigned.
- CD6168 [cytosol] -> CD6168 [periplasm]. beta-glucuronidase reaction product export CD6168, periplasmatic, no gene assigned.
- CD6168 [extracellular space] <-> CD6168 [periplasm]. CD6168 diffusion extracellular to periplasm, no gene assigned.
- L-cysteinylglycine [extracellular space] <-> L-cysteinylglycine [periplasm]. L-cysteinylglycine diffusion extracellular to periplasm, no gene assigned.
- ATP [cytosol] + L-cysteinylglycine [periplasm] + H2O [cytosol] -> ADP [cytosol] + L-cysteinylglycine [cytosol] + H+ [cytosol] + phosphate [cytosol]. L-cysteinylglycine transport via ABC system, periplasmatic, no gene assigned.
- Chloramphenicol 3-Glucuronide [extracellular space] <-> Chloramphenicol 3-Glucuronide [periplasm]. Chloramphenicol 3-Glucuronide diffusion extracellular to periplasm, no gene assigned.
- Chloramphenicol 3-Glucuronide [periplasm] + H+ [periplasm] -> Chloramphenicol 3-Glucuronide [cytosol] + H+ [cytosol]. Glucuronate transport in via proton symport Chloramphenicol 3-Glucuronide, periplasmatic, no gene assigned.
- Chloramphenicol [cytosol] -> Chloramphenicol [periplasm]. beta-glucuronidase reaction product export Chloramphenicol, periplasmatic, no gene assigned.
- Chloramphenicol [extracellular space] <-> Chloramphenicol [periplasm]. Chloramphenicol diffusion extracellular to periplasm, no gene assigned.
- Cholate [extracellular space] <-> Cholate [periplasm]. Cholate diffusion extracellular to periplasm, no gene assigned.
- Cholate [periplasm] + H+ [periplasm] <-> Cholate [cytosol] + H+ [cytosol]. Bile acid transport, cholate, periplasmatic, no gene assigned.
- Citrate [extracellular space] <-> Citrate [periplasm]. Citrate diffusion extracellular to periplasm, no gene assigned.
- Citrate [periplasm] + Succinate [cytosol] <-> Citrate [cytosol] + Succinate [periplasm]. Citrate transport via succinate antiport, periplasmatic, no gene assigned.
- 2 H+ [periplasm] + Succinate [periplasm] -> 2 H+ [cytosol] + Succinate [cytosol]. succinate transport via proton symport (2 H), periplasmatic, no gene assigned.
- Succinate [cytosol] <-> Succinate [periplasm]. Succinate transport via diffusion, periplasmatic, no gene assigned.
- 3 H+ [periplasm] + Succinate [periplasm] -> 3 H+ [cytosol] + Succinate [cytosol]. Succintate transport via proton symport (3 H), periplasmatic, no gene assigned.
- Succinate [extracellular space] <-> Succinate [periplasm]. Succinate diffusion extracellular to periplasm, no gene assigned.
- Carboxycelecoxib Glucuronide [extracellular space] <-> Carboxycelecoxib Glucuronide [periplasm]. Carboxycelecoxib Glucuronide diffusion extracellular to periplasm, no gene assigned.
- Carboxycelecoxib Glucuronide [periplasm] + H+ [periplasm] -> Carboxycelecoxib Glucuronide [cytosol] + H+ [cytosol]. Glucuronate transport in via proton symport Carboxycelecoxib Glucuronide, periplasmatic, no gene assigned.
- Carboxycelecoxib [cytosol] -> Carboxycelecoxib [periplasm]. beta-glucuronidase reaction product export Carboxycelecoxib, periplasmatic, no gene assigned.
- Carboxycelecoxib [extracellular space] <-> Carboxycelecoxib [periplasm]. Carboxycelecoxib diffusion extracellular to periplasm, no gene assigned.
- Celecoxib Glucuronide [extracellular space] <-> Celecoxib Glucuronide [periplasm]. Celecoxib Glucuronide diffusion extracellular to periplasm, no gene assigned.
- Celecoxib Glucuronide [periplasm] + H+ [periplasm] -> Celecoxib Glucuronide [cytosol] + H+ [cytosol]. Glucuronate transport in via proton symport Celecoxib Glucuronide, periplasmatic, no gene assigned.
- Celecoxib [cytosol] -> Celecoxib [periplasm]. beta-glucuronidase reaction product export Celecoxib, periplasmatic, no gene assigned.
- Celecoxib [extracellular space] <-> Celecoxib [periplasm]. Celecoxib diffusion extracellular to periplasm, no gene assigned.
- Clopidogrel Carboxylic Acid [cytosol] -> Clopidogrel Carboxylic Acid [periplasm]. beta-glucuronidase reaction product export Clopidogrel Carboxylic Acid, periplasmatic, no gene assigned.
- Clopidogrel Carboxylic Acid [extracellular space] <-> Clopidogrel Carboxylic Acid [periplasm]. Clopidogrel Carboxylic Acid diffusion extracellular to periplasm, no gene assigned.
- Clopidogrel Acyl-Beta-D-Glucuronide [extracellular space] <-> Clopidogrel Acyl-Beta-D-Glucuronide [periplasm]. Clopidogrel Acyl-Beta-D-Glucuronide diffusion extracellular to periplasm, no gene assigned.
- Clopidogrel Acyl-Beta-D-Glucuronide [periplasm] + H+ [periplasm] -> Clopidogrel Acyl-Beta-D-Glucuronide [cytosol] + H+ [cytosol]. Glucuronate transport in via proton symport Clopidogrel Acyl-Beta-D-Glucuronide, periplasmatic, no gene assigned.
- Chloride [extracellular space] <-> Chloride [periplasm]. Chloride diffusion extracellular to periplasm, no gene assigned.
- Chloride [periplasm] <-> Chloride [cytosol]. Major Facilitator(MFS) TCDB:2.A.1.14.6, periplasmatic, no gene assigned.
- CO2 [extracellular space] <-> CO2 [periplasm]. carbon dioxide diffusion extracellular to periplasm, no gene assigned.
- CO2 [periplasm] <-> CO2 [cytosol]. CO2 Transporter via Diffusion, periplasmatic, no gene assigned.
- Co2+ [extracellular space] <-> Co2+ [periplasm]. Co2+ diffusion extracellular to periplasm, no gene assigned.
- Co2+ [cytosol] <-> Co2+ [periplasm]. cobalt transport in/out via permease (no H+), periplasmatic, no gene assigned.
- L-Carnitine [extracellular space] <-> L-Carnitine [periplasm]. L-Carnitine diffusion extracellular to periplasm, no gene assigned.
- L-Carnitine [periplasm] + gamma-butyrobetaine [cytosol] <-> L-Carnitine [cytosol] + gamma-butyrobetaine [periplasm]. Carnitine/butyrobetaine antiporter, periplasmatic, no gene assigned.
- gamma-butyrobetaine [extracellular space] <-> gamma-butyrobetaine [periplasm]. gamma-butyrobetaine diffusion extracellular to periplasm, no gene assigned.
- cerivastatin-M1 [cytosol] -> cerivastatin-M1 [periplasm]. beta-glucuronidase reaction product export cerivastatin-M1, periplasmatic, no gene assigned.
- cerivastatin-M1 [extracellular space] <-> cerivastatin-M1 [periplasm]. cerivastatin-M1 diffusion extracellular to periplasm, no gene assigned.
- cerivastatin-M23 [cytosol] -> cerivastatin-M23 [periplasm]. beta-glucuronidase reaction product export cerivastatin-M23, periplasmatic, no gene assigned.
- cerivastatin-M23 [extracellular space] <-> cerivastatin-M23 [periplasm]. cerivastatin-M23 diffusion extracellular to periplasm, no gene assigned.
- cytosine [extracellular space] <-> cytosine [periplasm]. cytosine diffusion extracellular to periplasm, no gene assigned.
- cytosine [periplasm] + H+ [periplasm] -> cytosine [cytosol] + H+ [cytosol]. cytosine transport in via proton symport, periplasmatic, no gene assigned.
- crotonobetaine [extracellular space] <-> crotonobetaine [periplasm]. crotonobetaine diffusion extracellular to periplasm, no gene assigned.
- crotonobetaine [cytosol] -> crotonobetaine [periplasm]. Crotonobetaine transport, periplasmatic, no gene assigned.
- Cu2+ [extracellular space] <-> Cu2+ [periplasm]. Cu2+ diffusion extracellular to periplasm, no gene assigned.
- ATP [cytosol] + Cu2+ [periplasm] + H2O [cytosol] -> ADP [cytosol] + Cu2+ [cytosol] + H+ [cytosol] + phosphate [cytosol]. Copper transport via ABC system, periplasmatic, no gene assigned.
- ATP [cytosol] + Cu2+ [cytosol] + H2O [cytosol] -> ADP [cytosol] + Cu2+ [periplasm] + H+ [cytosol] + phosphate [cytosol]. Copper export via ATPase, periplasmatic, no gene assigned.
- cerivastatin-M1-glucuronide [extracellular space] <-> cerivastatin-M1-glucuronide [periplasm]. cerivastatin-M1-glucuronide diffusion extracellular to periplasm, no gene assigned.
- cerivastatin-M1-glucuronide [periplasm] + H+ [periplasm] -> cerivastatin-M1-glucuronide [cytosol] + H+ [cytosol]. Glucuronate transport in via proton symport cerivastatin-M1-glucuronide, periplasmatic, no gene assigned.